AGORA 1.03 Campylobacter curvus 525.92: Purine synthesis
Organism: Campylobacter curvus 525.92
11 reactions and 12 genes.

- N6-(1,2-Dicarboxyethyl)-AMP <=> AMP + Fumarate in the cytosol. adenylsuccinate lyase (EC 4.3.2.2), encoded by 360105.10.peg.442 or 360105.10.peg.52.
- (S)-2-[5-Amino-1-(5-phospho-D-ribosyl)imidazole-4-carboxamido]succinate <=> 5-Amino-1-(5-Phospho-D-ribosyl)imidazole-4-carboxamide + Fumarate in the cytosol. adenylosuccinate lyase (EC 4.3.2.2), encoded by 360105.10.peg.442 or 360105.10.peg.52.
- 10-Formyltetrahydrofolate + 5-Amino-1-(5-Phospho-D-ribosyl)imidazole-4-carboxamide <=> 5-Formamido-1-(5-phospho-D-ribosyl)imidazole-4-carboxamide + 5,6,7,8-Tetrahydrofolate in the cytosol. Phosphoribosylaminoimidazolecarboxamide Formyltransferase (EC 2.1.2.3), encoded by 360105.10.peg.1195.
- H2O + IMP <=> 5-Formamido-1-(5-phospho-D-ribosyl)imidazole-4-carboxamide in the cytosol. IMP Cyclohydrolase (EC 2.1.2.3, 3.5.4.10), encoded by 360105.10.peg.1195.
- L-glutamine + H2O + 5-Phospho-alpha-D-ribose 1-diphosphate => L-glutamate(1-) + Diphosphate + 5-Phospho-beta-D-ribosylamine in the cytosol. Glutamine Phosphoribosyldiphosphate Amidotransferase (EC 2.4.2.14), encoded by 360105.10.peg.234.
- ATP + Glycine + 5-Phospho-beta-D-ribosylamine => ADP + N1-(5-Phospho-D-ribosyl)glycinamide + H+ + phosphate in the cytosol. phosphoribosylglycinamide synthetase, encoded by 360105.10.peg.550.
- 10-Formyltetrahydrofolate + N1-(5-Phospho-D-ribosyl)glycinamide => N2-Formyl-N1-(5-phospho-D-ribosyl)glycinamide + H+ + 5,6,7,8-Tetrahydrofolate in the cytosol. phosphoribosylglycinamide formyltransferase, irreversible, encoded by 360105.10.peg.151.
- ATP + N2-Formyl-N1-(5-phospho-D-ribosyl)glycinamide + L-glutamine + H2O => ADP + 2-(Formamido)-N1-(5-phospho-D-ribosyl)acetamidine + L-glutamate(1-) + H+ + phosphate in the cytosol. Phosphoribosylformylglycinamidine Synthase (EC 6.3.5.3), encoded by (360105.10.peg.1064 and 360105.10.peg.1065) or 360105.10.peg.1198.
- ATP + 2-(Formamido)-N1-(5-phospho-D-ribosyl)acetamidine => ADP + 5-amino-1-(5-phospho-D-ribosyl)imidazole + 2 H+ + phosphate in the cytosol. phosphoribosylaminoimidazole synthase (EC 6.3.3.1), encoded by 360105.10.peg.68.
- 5-amino-1-(5-phospho-D-ribosyl)imidazole + ATP + Bicarbonate => 5-amino-1-(5-phospho-D-ribosyl)imidazole-4-carboxylate + ADP + H+ + phosphate in the cytosol. Phosphoribosylaminoimidazole carboxylase, encoded by 360105.10.peg.1340.
- 5-amino-1-(5-phospho-D-ribosyl)imidazole-4-carboxylate + L-aspartate(1-) + ATP => (S)-2-[5-Amino-1-(5-phospho-D-ribosyl)imidazole-4-carboxamido]succinate + ADP + H+ + phosphate in the cytosol. phosphoribosylaminoimidazolesuccinocarboxamide synthase (EC 6.3.2.6), encoded by 360105.10.peg.1063.

Genes: 360105.10.peg.442, 360105.10.peg.52, 360105.10.peg.1195, 360105.10.peg.1340, 360105.10.peg.151, 360105.10.peg.234, 360105.10.peg.550, 360105.10.peg.68, 360105.10.peg.1063, 360105.10.peg.1064, 360105.10.peg.1065, 360105.10.peg.1198